One subsystem of EMBL GEMs Adlercreutzia equolifaciens DSM 19450, a genome-scale metabolic model of Adlercreutzia equolifaciens DSM 19450: 8 reactions and 7 genes.
The model file names no subsystems; reactions are grouped by the subsystem or pathway that their identifiers have in BiGG, VMH, KEGG or MetaCyc, so a group may be only a fragment of its pathway.

1. Citrate synthase, EC 2.3.3.3
   Acetyl-CoA + H2O + Oxaloacetate → Citrate + CoA + H+  (cytosol)
   Genes: WP_084280942.1

2. Aconitase, EC 4.2.1.3
   Citrate ⇌ Isocitrate  (cytosol)
   Genes: acnA

3. Aconitase (half-reaction B, Isocitrate hydro-lyase), EC 4.2.1.3
   Cis-Aconitate + H2O ⇌ Isocitrate  (cytosol)
   Genes: acnA

4. Isocitrate dehydrogenase (NADP), EC 1.1.1.42
   Isocitrate + NADP+ ⇌ 2-Oxoglutarate + CO2 + NADPH  (cytosol)
   Genes: AEQU_RS02780

5. 2 oxoglutarate decarboxylase, EC 4.1.1.71
   2-Oxoglutarate + H+ → CO2 + Succinic semialdehyde  (cytosol)
   Genes: WP_084280697.1

6. Aconitase (half-reaction A, Citrate hydro-lyase), EC 4.2.1.3
   Citrate ⇌ Cis-Aconitate + H2O  (cytosol)
   Genes: acnA

7. Fumarase, EC 4.2.1.2
   Fumarate + H2O ⇌ L-Malate  (cytosol)
   Genes: AEQU_RS06950 and WP_041715219.1

8. Succinate dehydrogenase, EC 1.3.5.1
   FADH2 + Fumarate → FAD + Succinate  (cytosol)
   Genes: AEQU_RS11335

Genes: acnA, WP_084280942.1, AEQU_RS06950, WP_041715219.1, AEQU_RS02780, WP_084280697.1, AEQU_RS11335

Subsystem: Citric Acid Cycle